Cardiolipin Biosynthesis CL(i-15:0/i-19:0/24:0/a-25:0) (PW613153)

Organism: Bos taurus
Category: Metabolic
Propagated by homology from PW496195

Summary:
Cardiolipin (CL) is an important component of the inner mitochondrial membrane where it constitutes about 20% of the total lipid composition. It is essential for the optimal function of numerous enzymes that are involved in mitochondrial energy metabolism (Wikipedia). Cardiolipin biosynthesis occurs mainly in the mitochondria, but there also exists an alternative synthesis route for CDP-diacylglycerol that takes place in the endoplasmic reticulum. This second route may supplement this pathway. All membrane-localized enzymes are coloured dark green in the image. First, dihydroxyacetone phosphate (or glycerone phosphate) from glycolysis is used by the cytosolic enzyme glycerol-3-phosphate dehydrogenase [NAD(+)] to synthesize sn-glycerol 3-phosphate. Second, the mitochondrial outer membrane enzyme glycerol-3-phosphate acyltransferase esterifies an acyl-group to the sn-1 position of sn-glycerol 3-phosphate to form 1-acyl-sn-glycerol 3-phosphate (lysophosphatidic acid or LPA). Third, the enzyme 1-acyl-sn-glycerol-3-phosphate acyltransferase converts LPA into phosphatidic acid (PA or 1,2-diacyl-sn-glycerol 3-phosphate) by esterifying an acyl-group to the sn-2 position of the glycerol backbone. PA is then transferred to the inner mitochondrial membrane to continue cardiolipin synthesis. Fourth, magnesium-dependent phosphatidate cytidylyltransferase catalyzes the conversion of PA into CDP-diacylglycerol. Fifth, CDP-diacylglycerol--glycerol-3-phosphate 3-phosphatidyltransferase synthesizes phosphatidylglycerophosphate (PGP). Sixth, phosphatidylglycerophosphatase and protein-tyrosine phosphatase dephosphorylates PGP to form phosphatidylglycerol (PG). Last, cardiolipin synthase catalyzes the synthesis of cardiolipin by transferring a phosphatidyl group from a second CDP-diacylglycerol to PG. It requires a divalent metal cation cofactor.

Proteins:
Glycerol-3-phosphate dehydrogenase [NAD(+)], cytoplasmic (GPD1, Q5EA88); Glycerol-3-phosphate dehydrogenase [NAD(+)], cytoplasmic (GPD1, Q2HJE6); Phosphatidate cytidylyltransferase 2 (CDS2, A0JNC1); CDP-diacylglycerol--glycerol-3-phosphate 3-phosphatidyltransferase, mitochondrial (PGS1, Q2KJ28); Glycerol-3-phosphate acyltransferase; 1-Acyl-sn-glycerol-3-phosphate acyltransferase epsilon; Phosphatidylglycerophosphatase and protein-tyrosine phosphatase 1; Cardiolipin synthase

Genes in the diagram:
GPAM, AGPAT4, PTPMT1, CRLS1

Metabolites:
CDP-DG(i-15:0/i-19:0); Coenzyme A; Cytidine monophosphate; Cytidine triphosphate; Dihydroxyacetone phosphate; Glycerol 3-phosphate; Hydrogen Ion; Isononadecanoyl-CoA; Isopentadecanoyl-CoA; LysoPA(i-15:0/0:0); NAD; NADH; PG(16:0/16:0); Phosphate; Pyrophosphate; Water

Reactions among these elements:
1. Dihydroxyacetone phosphate + NADH => Glycerol 3-phosphate + NAD; catalysed by Glycerol-3-phosphate dehydrogenase [NAD(+)], cytoplasmic (GPD1)
2. Isopentadecanoyl-CoA + Glycerol 3-phosphate => Coenzyme A + LysoPA(i-15:0/0:0); catalysed by Glycerol-3-phosphate acyltransferase